Glycerophospholipid metabolism in Bifidobacterium ruminantium
Subsystem of 78346.15 (emmamglass/ProbioticsAndWomensHealth), a genome-scale metabolic model of Bifidobacterium ruminantium. It holds 10 reactions and 9 genes.
The model file names no subsystems; reactions are grouped by the subsystem or pathway that their identifiers have in BiGG, VMH, KEGG or MetaCyc, so a group may be only a fragment of its pathway.
Identifiers like bado:BBMN23_0912 are KEGG genes, often of other species, which seem to stand in for this genome's matching genes.

reaction | equation | compartment | EC | gene rule | PMID
rxn06043_c: CTP:phosphatidate cytidyltransferase | CTP + 1,2-diacyl-sn-glycerol 3-phosphate <=> CDP-diacylglycerol + PPi | cytosol | 2.7.7.41 | bado:BBMN23_0912 | -
rxn06045_c: CDPdiacylglycerol:sn-glycerol-3-phosphate 3-phosphatidyltransferase | Glycerol-3-phosphate + CDP-diacylglycerol <=> Phosphatidylglycerophosphate + CMP + H+ | cytosol | 2.7.8.5 | bad:BAD_1028 or bad:BAD_0801 | -
rxn06080_c: Phosphatidylglycerophosphate phosphohydrolase | H2O + Phosphatidylglycerophosphate <=> Phosphate + Phosphatidylglycerol | cytosol | 3.1.3.27 | cbut:ATN24_00355 | -
rxn07267_c: cardiolipin synthase | 2 Phosphatidylglycerol <=> Cardiolipin + Glycerol | cytosol | 2.7.8.- | anr:Ana3638_18280 | -
rxn06081_c: Cdp-Diacylglycerol:Phosphatidylglycerol 3-Phosphatidyltransferase | CDP-diacylglycerol + Phosphatidylglycerol <=> Cardiolipin + CMP + H+ | cytosol | 2.7.8.- | bad:BAD_0796 | -
rxn29959_c: Glycerophosphodiester phosphodiesterase (Glycerophosphoethanolamine) | Glycerophosphoethanolamine + H2O => Aminoethanol + H+ + Glycerol-3-phosphate | cytosol | 3.1.4.2, 3.1.4.46 | thep:DYI95_009930 | -
rxn37873_c: 1.1.1.8-RXN | NAD + Glycerol-3-phosphate <=> NADH + H+ + Glycerone-phosphate | cytosol | 1.1.1.8, 1.1.1.94 | badl:BADO_0193 | -
rxn31786_c: Glycerol-3-Phosphate Dehydrogenase (Nad(P)+)-(Nadp) | NADP + Glycerol-3-phosphate <=> NADPH + H+ + Glycerone-phosphate | cytosol | 1.1.1.94 | badl:BADO_0193 | -
rxn33398_c: Sn-Glycero-3-Phosphocholine Glycerophosphohydrolase | Glycerophosphocholine + H2O => Choline + H+ + Glycerol-3-phosphate | cytosol | 3.1.4.2, 3.1.4.46 | thep:DYI95_009930 | -
rxn06090_c: Phsophatidyl-L-serine carboxy-lyase | ps_BS + H+ <=> Phosphatidylethanolamine + CO2 | cytosol | 4.1.1.65 | tpar:AV541_04870 | -